De Novo Triacylglycerol Biosynthesis TG(18:1(9Z)/20:3(8Z,11Z,14Z)/20:4(5Z,8Z,11Z,14Z)) (SMP0066536, PW067546)

Organism: Mus musculus
Category: Metabolic

Summary:
A triglyceride (TG, triacylglycerol, TAG, or triacylglyceride) is an ester derived from glycerol and three fatty acids. Triglycerides are the main constituents of body fat in humans and other animals, as well as vegetable fat. They are also present in the blood to enable the bidirectional transference of adipose fat and blood glucose from the liver, and are a major component of human skin oils (Wikipedia). De novo biosynthesis of triglycerides is also known as the phosphatidic acid pathway, and it is mainly associated with the liver and adipose tissue. All membrane-localized enzymes are coloured dark green in the image. First, dihydroxyacetone phosphate (or glycerone phosphate) from glycolysis is used by the cytosolic enzyme glycerol-3-phosphate dehydrogenase [NAD(+)] to synthesize sn-glycerol 3-phosphate. Second, the mitochondrial outer membrane enzyme glycerol-3-phosphate acyltransferase esterifies an acyl-group to the sn-1 position of sn-glycerol 3-phosphate to form 1-acyl-sn-glycerol 3-phosphate (lysophosphatidic acid or LPA). The next three steps are localized to the endoplasmic reticulum membrane. The enzyme 1-acyl-sn-glycerol-3-phosphate acyltransferase converts LPA into phosphatidic acid (1,2-diacyl-sn-glycerol 3-phosphate) by esterifying an acyl-group to the sn-2 position of the glycerol backbone. Next, magnesium-dependent phosphatidate phosphatase catalyzes the conversion of phosphatidic acid into diacylglycerol. Last, the enzyme diacylglycerol O-acyltransferase synthesizes triacylglycerol from diacylglycerol and a fatty acyl-CoA.

Proteins:
Diacylglycerol O-acyltransferase 1 (Dgat1, Q9Z2A7); Glycerol-3-phosphate acyltransferase 1, mitochondrial (Gpam, Q61586); Phosphatidate phosphatase LPIN1 (Lpin1, Q91ZP3); 1-acyl-sn-glycerol-3-phosphate acyltransferase beta (Agpat2, Q8K3K7); Glycerol-3-phosphate dehydrogenase [NAD(+)], cytoplasmic (Gpd1, P13707)

Metabolites:
Arachidonyl-CoA; Coenzyme A; DG(18:1(9Z)/20:3(8Z,11Z,14Z)/0:0); Dihomo-gamma-Linolenoyl-CoA; Dihydroxyacetone phosphate; Glycerol 3-phosphate; Hydrogen Ion; LPA(18:1(9Z)/0:0); NAD; NADH; Oleoyl-CoA; PA(18:1(9Z)/20:3(8Z,11Z,14Z)); Phosphate; TG(18:1(9Z)/20:3(8Z,11Z,14Z)/20:4(5Z,8Z,11Z,14Z)); Water

Reactions and transport:
1. NADH + Dihydroxyacetone phosphate + Hydrogen Ion => NAD + Glycerol 3-phosphate; catalyst: Glycerol-3-phosphate dehydrogenase [NAD(+)], cytoplasmic (Gpd1)
2. Oleoyl-CoA + Glycerol 3-phosphate => Coenzyme A + LPA(18:1(9Z)/0:0); catalyst: Glycerol-3-phosphate acyltransferase 1, mitochondrial (Gpam)
3. Transport: LPA(18:1(9Z)/0:0) [Mitochondrial Outer Membrane] => LPA(18:1(9Z)/0:0) [Endoplasmic Reticulum Membrane]
4. LPA(18:1(9Z)/0:0) + Dihomo-gamma-Linolenoyl-CoA => Coenzyme A + PA(18:1(9Z)/20:3(8Z,11Z,14Z)); catalyst: 1-acyl-sn-glycerol-3-phosphate acyltransferase beta (Agpat2)
5. Water + PA(18:1(9Z)/20:3(8Z,11Z,14Z)) => DG(18:1(9Z)/20:3(8Z,11Z,14Z)/0:0) + Phosphate; catalyst: Phosphatidate phosphatase LPIN1 (Lpin1)
6. DG(18:1(9Z)/20:3(8Z,11Z,14Z)/0:0) + Arachidonyl-CoA => TG(18:1(9Z)/20:3(8Z,11Z,14Z)/20:4(5Z,8Z,11Z,14Z)) + Coenzyme A; catalyst: Diacylglycerol O-acyltransferase 1 (Dgat1)

Linked pathways:
Glycolysis via Dihydroxyacetone phosphate